Pathway: Fatty acid metabolism - Burkholderia pseudomallei NCTC 13179
KEGG pathway bpk01212
Organism: Burkholderia pseudomallei NCTC 13179 (Prokaryotes > Bacteria > Betaproteobacteria > Burkholderia)
Projected from a reference pathway through KEGG orthologs, so not all of it need apply to this organism.
Class: Pathway map

Fatty acid biosynthesis, elongation (module M00083, complete in this genome)
Step 1: Acetyl-[acyl-carrier protein] + Malonyl-[acyl-carrier protein] => Acetoacetyl-[acp]. Acetyl-[acyl-carrier protein] + Malonyl-[acyl-carrier protein] <=> Acetoacetyl-[acp] + CO2 + Acyl-carrier protein (R04355, EC 2.3.1.179). Catalysed by 3-oxoacyl-[acyl-carrier-protein] synthase II: fabF (BBK_2515).
Step 2: Acetoacetyl-[acp] => (3R)-3-Hydroxybutanoyl-[acyl-carrier protein]. (3R)-3-Hydroxybutanoyl-[acyl-carrier protein] + NADP+ <=> Acetoacetyl-[acp] + NADPH + H+ (R04533, EC 1.1.1.100). Catalysed by 3-oxoacyl-[acyl-carrier protein] reductase: fabG (BBK_2513), BBK_3572, BBK_368, BBK_3724, BBK_498, BBK_5852.
Step 3: (3R)-3-Hydroxybutanoyl-[acyl-carrier protein] => But-2-enoyl-[acyl-carrier protein]. (3R)-3-Hydroxybutanoyl-[acyl-carrier protein] <=> But-2-enoyl-[acyl-carrier protein] + H2O (R04428, EC 4.2.1.59). Catalysed by 3-hydroxyacyl-[acyl-carrier-protein] dehydratase: fabZ (BBK_2816).
Step 4: But-2-enoyl-[acyl-carrier protein] => Butyryl-[acp]. Butyryl-[acp] + NAD+ <=> But-2-enoyl-[acyl-carrier protein] + NADH + H+ (R04429, EC 1.3.1.9). Catalysed by enoyl-[acyl-carrier protein] reductase I: fabI (BBK_2754), fabI (BBK_3765); enoyl-[acyl-carrier protein] reductase / trans-2-enoyl-CoA reductase (NAD+): BBK_66. Alternatively: Butyryl-[acp] + NADP+ <=> But-2-enoyl-[acyl-carrier protein] + NADPH + H+ (R04430, EC 1.3.1.10). Catalysed by enoyl-[acyl-carrier protein] reductase I: fabI.
Step 5: Butyryl-[acp] + Malonyl-[acyl-carrier protein] => 3-Oxohexanoyl-[acp]. Butyryl-[acp] + Malonyl-[acyl-carrier protein] <=> 3-Oxohexanoyl-[acp] + CO2 + Acyl-carrier protein (R04952, EC 2.3.1.179). Catalysed by 3-oxoacyl-[acyl-carrier-protein] synthase II: fabF.
Step 6: 3-Oxohexanoyl-[acp] => (3R)-3-Hydroxyhexanoyl-[acyl-carrier protein]. (3R)-3-Hydroxyhexanoyl-[acyl-carrier protein] + NADP+ <=> 3-Oxohexanoyl-[acp] + NADPH + H+ (R04953, EC 1.1.1.100). Catalysed by 3-oxoacyl-[acyl-carrier protein] reductase: fabG, BBK_3572, BBK_368, BBK_3724, BBK_498, BBK_5852.
Step 7: (3R)-3-Hydroxyhexanoyl-[acyl-carrier protein] => trans-Hex-2-enoyl-[acp]. (3R)-3-Hydroxyhexanoyl-[acyl-carrier protein] <=> trans-Hex-2-enoyl-[acp] + H2O (R04954, EC 4.2.1.59). Catalysed by 3-hydroxyacyl-[acyl-carrier-protein] dehydratase: fabZ.
Step 8: trans-Hex-2-enoyl-[acp] => Hexanoyl-[acp]. Hexanoyl-[acp] + NAD+ <=> trans-Hex-2-enoyl-[acp] + NADH + H+ (R04955, EC 1.3.1.9). Catalysed by enoyl-[acyl-carrier protein] reductase I: fabI; enoyl-[acyl-carrier protein] reductase / trans-2-enoyl-CoA reductase (NAD+): BBK_66. Alternatively: Hexanoyl-[acp] + NADP+ <=> trans-Hex-2-enoyl-[acp] + NADPH + H+ (R04956, EC 1.3.1.10). Catalysed by enoyl-[acyl-carrier protein] reductase I: fabI.
Step 9: Hexanoyl-[acp] + Malonyl-[acyl-carrier protein] => 3-Oxooctanoyl-[acp]. Hexanoyl-[acp] + Malonyl-[acyl-carrier protein] <=> 3-Oxooctanoyl-[acp] + CO2 + Acyl-carrier protein (R04957, EC 2.3.1.179). Catalysed by 3-oxoacyl-[acyl-carrier-protein] synthase II: fabF.
Step 10: 3-Oxooctanoyl-[acp] => (3R)-3-Hydroxyoctanoyl-[acyl-carrier protein]. (3R)-3-Hydroxyoctanoyl-[acyl-carrier protein] + NADP+ <=> 3-Oxooctanoyl-[acp] + NADPH + H+ (R04536, EC 1.1.1.100). Catalysed by 3-oxoacyl-[acyl-carrier protein] reductase: fabG, BBK_3572, BBK_368, BBK_3724, BBK_498, BBK_5852.
Step 11: (3R)-3-Hydroxyoctanoyl-[acyl-carrier protein] => trans-Oct-2-enoyl-[acp]. (3R)-3-Hydroxyoctanoyl-[acyl-carrier protein] <=> trans-Oct-2-enoyl-[acp] + H2O (R04537, EC 4.2.1.59). Catalysed by 3-hydroxyacyl-[acyl-carrier-protein] dehydratase: fabZ.
Step 12: trans-Oct-2-enoyl-[acp] => Octanoyl-[acp]. Octanoyl-[acp] + NAD+ <=> trans-Oct-2-enoyl-[acp] + NADH + H+ (R04958, EC 1.3.1.9). Catalysed by enoyl-[acyl-carrier protein] reductase I: fabI; enoyl-[acyl-carrier protein] reductase / trans-2-enoyl-CoA reductase (NAD+): BBK_66. Alternatively: Octanoyl-[acp] + NADP+ <=> trans-Oct-2-enoyl-[acp] + NADPH + H+ (R04959, EC 1.3.1.10). Catalysed by enoyl-[acyl-carrier protein] reductase I: fabI.
Step 13: Octanoyl-[acp] + Malonyl-[acyl-carrier protein] => 3-Oxodecanoyl-[acp]. Octanoyl-[acp] + Malonyl-[acyl-carrier protein] <=> 3-Oxodecanoyl-[acp] + CO2 + Acyl-carrier protein (R04960, EC 2.3.1.179). Catalysed by 3-oxoacyl-[acyl-carrier-protein] synthase II: fabF.
Step 14: 3-Oxodecanoyl-[acp] => (3R)-3-Hydroxydecanoyl-[acyl-carrier protein]. (3R)-3-Hydroxydecanoyl-[acyl-carrier protein] + NADP+ <=> 3-Oxodecanoyl-[acp] + NADPH (R04534, EC 1.1.1.100). Catalysed by 3-oxoacyl-[acyl-carrier protein] reductase: fabG, BBK_3572, BBK_368, BBK_3724, BBK_498, BBK_5852.
Step 15: (3R)-3-Hydroxydecanoyl-[acyl-carrier protein] => trans-Dec-2-enoyl-[acp]. (3R)-3-Hydroxydecanoyl-[acyl-carrier protein] <=> trans-Dec-2-enoyl-[acp] + H2O (R04535, EC 4.2.1.59). Catalysed by 3-hydroxyacyl-[acyl-carrier-protein] dehydratase: fabZ.
Step 16: trans-Dec-2-enoyl-[acp] => Decanoyl-[acp]. Decanoyl-[acp] + NAD+ <=> trans-Dec-2-enoyl-[acp] + NADH + H+ (R04961, EC 1.3.1.9). Catalysed by enoyl-[acyl-carrier protein] reductase I: fabI; enoyl-[acyl-carrier protein] reductase / trans-2-enoyl-CoA reductase (NAD+): BBK_66. Alternatively: Decanoyl-[acp] + NADP+ <=> trans-Dec-2-enoyl-[acp] + NADPH + H+ (R04962, EC 1.3.1.10). Catalysed by enoyl-[acyl-carrier protein] reductase I: fabI.
Step 17: Decanoyl-[acp] + Malonyl-[acyl-carrier protein] => 3-Oxododecanoyl-[acp]. Decanoyl-[acp] + Malonyl-[acyl-carrier protein] <=> 3-Oxododecanoyl-[acp] + CO2 + Acyl-carrier protein (R04963, EC 2.3.1.179). Catalysed by 3-oxoacyl-[acyl-carrier-protein] synthase II: fabF.
Step 18: 3-Oxododecanoyl-[acp] => (3R)-3-Hydroxydodecanoyl-[acyl-carrier protein]. (3R)-3-Hydroxydodecanoyl-[acyl-carrier protein] + NADP+ <=> 3-Oxododecanoyl-[acp] + NADPH + H+ (R04964, EC 1.1.1.100). Catalysed by 3-oxoacyl-[acyl-carrier protein] reductase: fabG, BBK_3572, BBK_368, BBK_3724, BBK_498, BBK_5852.
Step 19: (3R)-3-Hydroxydodecanoyl-[acyl-carrier protein] => trans-Dodec-2-enoyl-[acp]. (3R)-3-Hydroxydodecanoyl-[acyl-carrier protein] <=> trans-Dodec-2-enoyl-[acp] + H2O (R04965, EC 4.2.1.59). Catalysed by 3-hydroxyacyl-[acyl-carrier-protein] dehydratase: fabZ.
Step 20: trans-Dodec-2-enoyl-[acp] => Dodecanoyl-[acyl-carrier protein]. Dodecanoyl-[acyl-carrier protein] + NAD+ <=> trans-Dodec-2-enoyl-[acp] + NADH + H+ (R04724, EC 1.3.1.9). Catalysed by enoyl-[acyl-carrier protein] reductase I: fabI; enoyl-[acyl-carrier protein] reductase / trans-2-enoyl-CoA reductase (NAD+): BBK_66. Alternatively: Dodecanoyl-[acyl-carrier protein] + NADP+ <=> trans-Dodec-2-enoyl-[acp] + NADPH + H+ (R04725, EC 1.3.1.10). Catalysed by enoyl-[acyl-carrier protein] reductase I: fabI.
Step 21: Dodecanoyl-[acyl-carrier protein] + Malonyl-[acyl-carrier protein] => 3-Oxotetradecanoyl-[acp]. Dodecanoyl-[acyl-carrier protein] + Malonyl-[acyl-carrier protein] <=> 3-Oxotetradecanoyl-[acp] + CO2 + Acyl-carrier protein (R04726, EC 2.3.1.179). Catalysed by 3-oxoacyl-[acyl-carrier-protein] synthase II: fabF.
Step 22: 3-Oxotetradecanoyl-[acp] => (3R)-3-Hydroxytetradecanoyl-[acyl-carrier protein]. (3R)-3-Hydroxytetradecanoyl-[acyl-carrier protein] + NADP+ <=> 3-Oxotetradecanoyl-[acp] + NADPH + H+ (R04566, EC 1.1.1.100). Catalysed by 3-oxoacyl-[acyl-carrier protein] reductase: fabG, BBK_3572, BBK_368, BBK_3724, BBK_498, BBK_5852.
Step 23: (3R)-3-Hydroxytetradecanoyl-[acyl-carrier protein] => trans-Tetradec-2-enoyl-[acp]. (3R)-3-Hydroxytetradecanoyl-[acyl-carrier protein] <=> trans-Tetradec-2-enoyl-[acp] + H2O (R04568, EC 4.2.1.59). Catalysed by 3-hydroxyacyl-[acyl-carrier-protein] dehydratase: fabZ.
Step 24: trans-Tetradec-2-enoyl-[acp] => Tetradecanoyl-[acp]. Tetradecanoyl-[acp] + NAD+ <=> trans-Tetradec-2-enoyl-[acp] + NADH + H+ (R04966, EC 1.3.1.9). Catalysed by enoyl-[acyl-carrier protein] reductase I: fabI; enoyl-[acyl-carrier protein] reductase / trans-2-enoyl-CoA reductase (NAD+): BBK_66. Alternatively: Tetradecanoyl-[acp] + NADP+ <=> trans-Tetradec-2-enoyl-[acp] + NADPH + H+ (R04967, EC 1.3.1.10). Catalysed by enoyl-[acyl-carrier protein] reductase I: fabI.
Step 25: Tetradecanoyl-[acp] + Malonyl-[acyl-carrier protein] => 3-Oxohexadecanoyl-[acp]. Tetradecanoyl-[acp] + Malonyl-[acyl-carrier protein] <=> 3-Oxohexadecanoyl-[acp] + CO2 + Acyl-carrier protein (R04968, EC 2.3.1.179). Catalysed by 3-oxoacyl-[acyl-carrier-protein] synthase II: fabF.
Step 26: 3-Oxohexadecanoyl-[acp] => (3R)-3-Hydroxypalmitoyl-[acyl-carrier protein]. (3R)-3-Hydroxypalmitoyl-[acyl-carrier protein] + NADP+ <=> 3-Oxohexadecanoyl-[acp] + NADPH + H+ (R04543, EC 1.1.1.100). Catalysed by 3-oxoacyl-[acyl-carrier protein] reductase: fabG, BBK_3572, BBK_368, BBK_3724, BBK_498, BBK_5852.
Step 27: (3R)-3-Hydroxypalmitoyl-[acyl-carrier protein] => trans-Hexadec-2-enoyl-[acp]. (3R)-3-Hydroxypalmitoyl-[acyl-carrier protein] <=> trans-Hexadec-2-enoyl-[acp] + H2O (R04544, EC 4.2.1.59). Catalysed by 3-hydroxyacyl-[acyl-carrier-protein] dehydratase: fabZ.
Step 28: trans-Hexadec-2-enoyl-[acp] => Hexadecanoyl-[acp]. Hexadecanoyl-[acp] + NAD+ <=> trans-Hexadec-2-enoyl-[acp] + NADH + H+ (R04969, EC 1.3.1.9). Catalysed by enoyl-[acyl-carrier protein] reductase I: fabI; enoyl-[acyl-carrier protein] reductase / trans-2-enoyl-CoA reductase (NAD+): BBK_66. Alternatively: Hexadecanoyl-[acp] + NADP+ <=> trans-Hexadec-2-enoyl-[acp] + NADPH + H+ (R04970, EC 1.3.1.10). Catalysed by enoyl-[acyl-carrier protein] reductase I: fabI.

beta-Oxidation (module M00087, complete in this genome)
Step 1: Palmitoyl-CoA => trans-Hexadec-2-enoyl-CoA. Palmitoyl-CoA + FAD <=> trans-Hexadec-2-enoyl-CoA + FADH2 (R01279, EC 1.3.8.7). Catalysed by acyl-CoA dehydrogenase: BBK_299, BBK_4591, BBK_4780, BBK_871, BBK_979.
Step 2: trans-Hexadec-2-enoyl-CoA <=> (S)-3-Hydroxyhexadecanoyl-CoA. (S)-3-Hydroxyhexadecanoyl-CoA <=> trans-Hexadec-2-enoyl-CoA + H2O (R04738, EC 4.2.1.17). Catalysed by enoyl-CoA hydratase: BBK_1873; 3-hydroxyacyl-CoA dehydrogenase / enoyl-CoA hydratase / 3-hydroxybutyryl-CoA epimerase: BBK_1369.
Step 3: (S)-3-Hydroxyhexadecanoyl-CoA <=> 3-Oxopalmitoyl-CoA. (S)-3-Hydroxyhexadecanoyl-CoA + NAD+ <=> 3-Oxopalmitoyl-CoA + NADH + H+ (R04737, EC 1.1.1.35). Catalysed by 3-hydroxyacyl-CoA dehydrogenase / enoyl-CoA hydratase / 3-hydroxybutyryl-CoA epimerase: BBK_1369; 3-hydroxyacyl-CoA dehydrogenase: BBK_1044, BBK_2919, BBK_836.
Step 4: 3-Oxopalmitoyl-CoA <=> Tetradecanoyl-CoA + Acetyl-CoA. Tetradecanoyl-CoA + Acetyl-CoA <=> CoA + 3-Oxopalmitoyl-CoA (R03991, EC 2.3.1.16). Catalysed by acetyl-CoA acyltransferase: BBK_835.
Step 5: Tetradecanoyl-CoA => trans-Tetradec-2-enoyl-CoA. Tetradecanoyl-CoA + FAD <=> trans-Tetradec-2-enoyl-CoA + FADH2 (R03990, EC 1.3.8.7). Catalysed by acyl-CoA dehydrogenase: BBK_299, BBK_4591, BBK_4780, BBK_871, BBK_979.
Step 6: trans-Tetradec-2-enoyl-CoA <=> (S)-3-Hydroxytetradecanoyl-CoA. (S)-3-Hydroxytetradecanoyl-CoA <=> trans-Tetradec-2-enoyl-CoA + H2O (R04740, EC 4.2.1.17). Catalysed by enoyl-CoA hydratase: BBK_1873; 3-hydroxyacyl-CoA dehydrogenase / enoyl-CoA hydratase / 3-hydroxybutyryl-CoA epimerase: BBK_1369.
Step 7: (S)-3-Hydroxytetradecanoyl-CoA <=> 3-Oxotetradecanoyl-CoA. (S)-3-Hydroxytetradecanoyl-CoA + NAD+ <=> 3-Oxotetradecanoyl-CoA + NADH (R04739, EC 1.1.1.35). Catalysed by 3-hydroxyacyl-CoA dehydrogenase / enoyl-CoA hydratase / 3-hydroxybutyryl-CoA epimerase: BBK_1369; 3-hydroxyacyl-CoA dehydrogenase: BBK_1044, BBK_2919, BBK_836.
Step 8: 3-Oxotetradecanoyl-CoA <=> Lauroyl-CoA + Acetyl-CoA. Lauroyl-CoA + Acetyl-CoA <=> CoA + 3-Oxotetradecanoyl-CoA (R03858, EC 2.3.1.16). Catalysed by acetyl-CoA acyltransferase: BBK_835.
Step 9: Lauroyl-CoA => 2-trans-Dodecenoyl-CoA. Lauroyl-CoA + FAD <=> 2-trans-Dodecenoyl-CoA + FADH2 (R03857, EC 1.3.8.7). Catalysed by acyl-CoA dehydrogenase: BBK_299, BBK_4591, BBK_4780, BBK_871, BBK_979.
Step 10: 2-trans-Dodecenoyl-CoA <=> (S)-3-Hydroxydodecanoyl-CoA. (S)-3-Hydroxydodecanoyl-CoA <=> 2-trans-Dodecenoyl-CoA + H2O (R04170, EC 4.2.1.17). Catalysed by enoyl-CoA hydratase: BBK_1873; 3-hydroxyacyl-CoA dehydrogenase / enoyl-CoA hydratase / 3-hydroxybutyryl-CoA epimerase: BBK_1369.
Step 11: (S)-3-Hydroxydodecanoyl-CoA <=> 3-Oxododecanoyl-CoA. (S)-3-Hydroxydodecanoyl-CoA + NAD+ <=> 3-Oxododecanoyl-CoA + NADH + H+ (R04741, EC 1.1.1.35). Catalysed by 3-hydroxyacyl-CoA dehydrogenase / enoyl-CoA hydratase / 3-hydroxybutyryl-CoA epimerase: BBK_1369; 3-hydroxyacyl-CoA dehydrogenase: BBK_1044, BBK_2919, BBK_836.
Step 12: 3-Oxododecanoyl-CoA <=> Decanoyl-CoA + Acetyl-CoA. Decanoyl-CoA + Acetyl-CoA <=> CoA + 3-Oxododecanoyl-CoA (R04742, EC 2.3.1.16). Catalysed by acetyl-CoA acyltransferase: BBK_835.
Step 13: Decanoyl-CoA => trans-Dec-2-enoyl-CoA. Decanoyl-CoA + FAD <=> trans-Dec-2-enoyl-CoA + FADH2 (R04754, EC 1.3.8.7). Catalysed by acyl-CoA dehydrogenase: BBK_299, BBK_4591, BBK_4780, BBK_871, BBK_979.
Step 14: trans-Dec-2-enoyl-CoA <=> (S)-Hydroxydecanoyl-CoA. (S)-Hydroxydecanoyl-CoA <=> trans-Dec-2-enoyl-CoA + H2O (R04744, EC 4.2.1.17). Catalysed by enoyl-CoA hydratase: BBK_1873; 3-hydroxyacyl-CoA dehydrogenase / enoyl-CoA hydratase / 3-hydroxybutyryl-CoA epimerase: BBK_1369.
Step 15: (S)-Hydroxydecanoyl-CoA <=> 3-Oxodecanoyl-CoA. (S)-Hydroxydecanoyl-CoA + NAD+ <=> 3-Oxodecanoyl-CoA + NADH + H+ (R04743, EC 1.1.1.35). Catalysed by 3-hydroxyacyl-CoA dehydrogenase: BBK_1044, BBK_2919, BBK_836.
Step 16: 3-Oxodecanoyl-CoA <=> Octanoyl-CoA + Acetyl-CoA. Octanoyl-CoA + Acetyl-CoA <=> CoA + 3-Oxodecanoyl-CoA (R03778, EC 2.3.1.16). Catalysed by acetyl-CoA acyltransferase: BBK_835.
Step 17: Octanoyl-CoA => trans-Oct-2-enoyl-CoA. Octanoyl-CoA + FAD <=> trans-Oct-2-enoyl-CoA + FADH2 (R03777, EC 1.3.8.7). Catalysed by acyl-CoA dehydrogenase: BBK_299, BBK_4591, BBK_4780, BBK_871, BBK_979.
Step 18: trans-Oct-2-enoyl-CoA <=> (S)-3-Hydroxyoctanoyl-CoA. (S)-3-Hydroxyoctanoyl-CoA <=> trans-Oct-2-enoyl-CoA + H2O (R04746, EC 4.2.1.17). Catalysed by enoyl-CoA hydratase: BBK_1873; 3-hydroxyacyl-CoA dehydrogenase / enoyl-CoA hydratase / 3-hydroxybutyryl-CoA epimerase: BBK_1369.
Step 19: (S)-3-Hydroxyoctanoyl-CoA <=> 3-Oxooctanoyl-CoA. (S)-3-Hydroxyoctanoyl-CoA + NAD+ <=> 3-Oxooctanoyl-CoA + NADH + H+ (R04745, EC 1.1.1.35). Catalysed by 3-hydroxyacyl-CoA dehydrogenase / enoyl-CoA hydratase / 3-hydroxybutyryl-CoA epimerase: BBK_1369; 3-hydroxyacyl-CoA dehydrogenase: BBK_1044, BBK_2919, BBK_836.
Step 20: 3-Oxooctanoyl-CoA <=> Hexanoyl-CoA + Acetyl-CoA. Hexanoyl-CoA + Acetyl-CoA <=> CoA + 3-Oxooctanoyl-CoA (R04747, EC 2.3.1.16). Catalysed by acetyl-CoA acyltransferase: BBK_835.
Step 21: Hexanoyl-CoA => trans-Hex-2-enoyl-CoA. Hexanoyl-CoA + FAD <=> trans-Hex-2-enoyl-CoA + FADH2 (R04751, EC 1.3.8.7). Catalysed by acyl-CoA dehydrogenase: BBK_299, BBK_4591, BBK_4780, BBK_871, BBK_979.
Step 22: trans-Hex-2-enoyl-CoA <=> (S)-Hydroxyhexanoyl-CoA. (S)-Hydroxyhexanoyl-CoA <=> trans-Hex-2-enoyl-CoA + H2O (R04749, EC 4.2.1.17). Catalysed by enoyl-CoA hydratase: BBK_1873; 3-hydroxyacyl-CoA dehydrogenase / enoyl-CoA hydratase / 3-hydroxybutyryl-CoA epimerase: BBK_1369.
Step 23: (S)-Hydroxyhexanoyl-CoA <=> 3-Oxohexanoyl-CoA. (S)-Hydroxyhexanoyl-CoA + NAD+ <=> 3-Oxohexanoyl-CoA + NADH + H+ (R04748, EC 1.1.1.35). Catalysed by 3-hydroxyacyl-CoA dehydrogenase / enoyl-CoA hydratase / 3-hydroxybutyryl-CoA epimerase: BBK_1369; 3-hydroxyacyl-CoA dehydrogenase: BBK_1044, BBK_2919, BBK_836.
Step 24: 3-Oxohexanoyl-CoA <=> Butanoyl-CoA + Acetyl-CoA. Acetyl-CoA + Butanoyl-CoA <=> CoA + 3-Oxohexanoyl-CoA (R01177, EC 2.3.1.16, 2.3.1.9). Catalysed by acetyl-CoA C-acetyltransferase: BBK_1093, BBK_1370, BBK_2921, BBK_3032, BBK_3038; acetyl-CoA acyltransferase: BBK_835.
Step 25: Butanoyl-CoA <=> Crotonoyl-CoA. Butanoyl-CoA + FAD <=> FADH2 + Crotonoyl-CoA (R01175, EC 1.3.8.7). Catalysed by acyl-CoA dehydrogenase: BBK_299, BBK_4591, BBK_4780, BBK_871, BBK_979.
Step 26: Crotonoyl-CoA <=> (S)-3-Hydroxybutanoyl-CoA. (S)-3-Hydroxybutanoyl-CoA <=> Crotonoyl-CoA + H2O (R03026, EC 4.2.1.17). Catalysed by enoyl-CoA hydratase: BBK_1873; 3-hydroxyacyl-CoA dehydrogenase / enoyl-CoA hydratase / 3-hydroxybutyryl-CoA epimerase: BBK_1369.
Step 27: (S)-3-Hydroxybutanoyl-CoA <=> Acetoacetyl-CoA. (S)-3-Hydroxybutanoyl-CoA + NAD+ <=> Acetoacetyl-CoA + NADH + H+ (R01975, EC 1.1.1.35). Catalysed by 3-hydroxyacyl-CoA dehydrogenase / enoyl-CoA hydratase / 3-hydroxybutyryl-CoA epimerase: BBK_1369; 3-hydroxyacyl-CoA dehydrogenase: BBK_1044, BBK_2919, BBK_836.
Step 28: Acetoacetyl-CoA <=> Acetyl-CoA. 2 Acetyl-CoA <=> CoA + Acetoacetyl-CoA (R00238, EC 2.3.1.16, 2.3.1.9). Catalysed by acetyl-CoA C-acetyltransferase: BBK_1093, BBK_1370, BBK_2921, BBK_3032, BBK_3038; acetyl-CoA acyltransferase: BBK_835.

Fatty acid biosynthesis, initiation (module M00082, complete in this genome)
Step 1: Acetyl-CoA => Malonyl-CoA. ATP + Acetyl-CoA + HCO3- <=> ADP + Orthophosphate + Malonyl-CoA (R00742, EC 6.4.1.2). Catalysed by acetyl-CoA carboxylase, biotin carboxylase subunit: accC (BBK_1938), accC (BBK_5390); acetyl-CoA carboxylase carboxyl transferase subunit alpha: accA (BBK_2717); acetyl-CoA carboxylase carboxyl transferase subunit beta: accD (BBK_4413); acetyl-CoA carboxylase biotin carboxyl carrier protein: accB (BBK_1939), BBK_5391.
Step 2: Malonyl-CoA => Malonyl-[acyl-carrier protein]. Malonyl-CoA + Acyl-carrier protein <=> CoA + Malonyl-[acyl-carrier protein] (R01626, EC 2.3.1.39). Catalysed by [acyl-carrier-protein] S-malonyltransferase: BBK_185, fabD (BBK_2512).
Step 3: From the substrate of step 1: Acetyl-CoA => Acetyl-[acyl-carrier protein]. Reaction R01624. No gene is listed for this step.
Step 4: Acetyl-[acyl-carrier protein] + Malonyl-[acyl-carrier protein] => Acetoacetyl-[acp]. Reaction R04355 (fabF), as in step 1 of module M00083.
Alternative to steps 3-4: Acetyl-CoA + Malonyl-[acyl-carrier protein] => Acetoacetyl-[acp]. Acetyl-CoA + Malonyl-[acyl-carrier protein] <=> Acetoacetyl-[acp] + CoA + CO2 (R10707, EC 2.3.1.180). Catalysed by 3-oxoacyl-[acyl-carrier-protein] synthase III: fabH (BBK_1538), fabH (BBK_1540), fabH (BBK_2511), pqsD (BBK_5689).

Further reactions
Hexadecanoic acid => Palmitoyl-CoA. ATP + Hexadecanoic acid + CoA <=> AMP + Palmitoyl-CoA + Diphosphate (R01280, EC 6.2.1.3). Catalysed by long-chain-fatty-acid---CoA ligase: BBK_1881, fadD (BBK_3380), BBK_4787, BBK_642.
Hexadecanoyl-[acp] => 3-Oxostearoyl-[acp]. Hexadecanoyl-[acp] + Malonyl-[acyl-carrier protein] <=> 3-Oxostearoyl-[acp] + Acyl-carrier protein + CO2 (R07762, EC 2.3.1.179). Catalysed by 3-oxoacyl-[acyl-carrier-protein] synthase II: fabF.
3-Oxostearoyl-[acp] => (3R)-3-Hydroxyoctadecanoyl-[acyl-carrier protein]. 3-Oxostearoyl-[acp] + NADPH + H+ <=> (3R)-3-Hydroxyoctadecanoyl-[acyl-carrier protein] + NADP+ (R07763, EC 1.1.1.100). Catalysed by 3-oxoacyl-[acyl-carrier protein] reductase: fabG, BBK_3572, BBK_368, BBK_3724, BBK_498, BBK_5852.
(3R)-3-Hydroxyoctadecanoyl-[acyl-carrier protein] => (2E)-Octadecenoyl-[acp]. (3R)-3-Hydroxyoctadecanoyl-[acyl-carrier protein] <=> (2E)-Octadecenoyl-[acp] + H2O (R07764, EC 2.3.1.-, 4.2.1.-). Catalysed by 3-hydroxyacyl-[acyl-carrier-protein] dehydratase: fabZ.
(2E)-Octadecenoyl-[acp] => Octadecanoyl-[acyl-carrier protein]. (2E)-Octadecenoyl-[acp] + NADH + H+ <=> Octadecanoyl-[acyl-carrier protein] + NAD+ (R07765, EC 1.3.1.9). Catalysed by enoyl-[acyl-carrier protein] reductase I: fabI.
Links Stearoyl-CoA and Oleoyl-CoA. Stearoyl-CoA + 2 Ferrocytochrome b5 + Oxygen + 2 H+ <=> Oleoyl-CoA + 2 Ferricytochrome b5 + 2 H2O (R02222, EC 1.14.19.1). Catalysed by stearoyl-CoA desaturase (Delta-9 desaturase): BBK_4788, BBK_4791, BBK_592.

Modules complete in this genome
beta-Oxidation, acyl-CoA synthesis (M00086)
Fatty acid biosynthesis, initiation (M00082)
Fatty acid biosynthesis, elongation (M00083)
beta-Oxidation (M00087)
